Sulfur metabolism in Homo sapiens
Subsystem of ecModel_batch (SysBioChalmers/EnzymeConstrained_humanModels), a genome-scale metabolic model of Homo sapiens. It holds 13 reactions and 7 genes.

1. HMR_3866
   3-sulfinylpyruvic acid + H2O -> H+ + pyruvate + sulfite  (mitochondria)

2. (No1)
   3-sulfinoalanine [cytosol] + AKG [cytosol] + H+ [cytosol] + 8.6266e-07 prot_P17174 [extracellular] -> 3-sulfinylpyruvic acid [cytosol] + glutamate [cytosol]
   Genes: GOT1

3. (No1)
   SAM [cytosol] + THF [cytosol] + 5.008e-05 prot_P50135 [extracellular] -> 5-methyl-THF [cytosol] + SAH [cytosol]
   Genes: HNMT

4. (arm)
   H2O + PAP -> pmet_HMR_4084  (cytosol)
   Genes: BPNT2 or BPNT1

5. (No1)
   pmet_HMR_4084 [cytosol] + 1.712e-05 prot_Q9NX62 [extracellular] -> AMP [cytosol] + Pi [cytosol]
   Genes: BPNT2

6. (No2)
   pmet_HMR_4084 [cytosol] + 2.5253e-05 prot_O95861 [extracellular] -> AMP [cytosol] + Pi [cytosol]
   Genes: BPNT1

7. (arm)
   H2O + PAPS -> pmet_HMR_4187  (cytosol)
   Genes: BPNT2 or BPNT1

8. (No1)
   1.712e-05 prot_Q9NX62 [extracellular] + pmet_HMR_4187 [cytosol] -> adenylyl sulfate [cytosol] + Pi [cytosol]
   Genes: BPNT2

9. (No2)
   2.5253e-05 prot_O95861 [extracellular] + pmet_HMR_4187 [cytosol] -> adenylyl sulfate [cytosol] + Pi [cytosol]
   Genes: BPNT1

10. (arm)
   dimethylglycine + H+ + SAH -> pmet_HMR_4701  (cytosol)
   Genes: SARDH or DMGDH

11. (No1)
   0.0042735 prot_Q9UL12 [extracellular] + pmet_HMR_4701 [cytosol] -> SAM [cytosol] + sarcosine [cytosol]
   Genes: SARDH

12. (No2)
   0.00092593 prot_Q9UI17 [extracellular] + pmet_HMR_4701 [cytosol] -> SAM [cytosol] + sarcosine [cytosol]
   Genes: DMGDH

13. (No1)
   H2O [cytosol] + H2S2O3 [cytosol] + 3.858e-09 prot_P17516 [extracellular] -> 2 H+ [cytosol] + H2S [cytosol] + sulfate [cytosol]
   Genes: AKR1C4

Genes: GOT1, HNMT, BPNT2, BPNT1, SARDH, DMGDH, AKR1C4